230 (emmaatlls/git_repository_emma): Amino Acid Metabolism
Organism: an organism or community that the file does not name
27 reactions and 5 genes.
The model file names no subsystems; reactions are grouped by the subsystem or pathway that their identifiers have in BiGG, VMH, KEGG or MetaCyc, so a group may be only a fragment of its pathway.

- (S)-2-Acetolactate + Thiamine diphosphate <-> Hydroxy ethyl Thiamin diphosphate + Pyruvate in the cytosol. Acetolactate synthase (EC 2.2.1.6), no gene assigned.
- Gly asn L + H2O <-> L-Asparagine + Glycine in the cytosol. Aminopeptidase, encoded by OLAFBI_02755.
- Gly asp L + H2O <-> L-Aspartate + Glycine in the cytosol. Aminopeptidase, encoded by OLAFBI_02755.
- Ala L asp L + H2O <-> L-Alanine + L-Aspartate in the cytosol. Aminopeptidase, encoded by OLAFBI_02755.
- L-Alanine + H2O + NAD+ -> H+ + NADH + Ammonium + Pyruvate in the cytosol. L-alanine dehydrogenase (EC 1.4.1.1), encoded by OLAFBI_02082.
- Ala-Gln + H2O <-> L-Alanine + L-Glutamine in the cytosol. Aminopeptidase, encoded by OLAFBI_02755.
- H2O + H+ + Met L ala L C8H16N2O3S <-> L-Alanine + L-Methionine in the cytosol. Aminopeptidase, encoded by OLAFBI_02755.
- Ala-L-Thr-L + H2O <-> L-Alanine + L-Threonine in the cytosol. Aminopeptidase, encoded by OLAFBI_02755.
- L-alanylglycine + H2O <-> L-Alanine + Glycine in the cytosol. Aminopeptidase, encoded by OLAFBI_02755.
- Ala L glu L + H2O <-> L-Alanine + L-Glutamate in the cytosol. Aminopeptidase, encoded by OLAFBI_02755.
- Ala-Leu + H2O <-> L-Alanine + L-Leucine in the cytosol. Aminopeptidase, encoded by OLAFBI_02755.
- Ala-His + H2O <-> L-Alanine + L-Histidine in the cytosol. Aminopeptidase, encoded by OLAFBI_02755.
- Gly-Leu + H2O <-> Glycine + L-Leucine + H+ in the cytosol. Gly-Leu aminopeptidase, encoded by OLAFBI_02755.
- Gly-Gln + H2O <-> L-Glutamine + Glycine in the cytosol. Aminopeptidase, encoded by OLAFBI_02755.
- 2 ATP + L-Glutamine + H2O + Bicarbonate -> 2 ADP + Carbamoyl phosphate + L-Glutamate + 2 H+ + Phosphate in the cytosol. Carbamoyl-phosphate synthase (glutamine-hydrolysing), encoded by OLAFBI_02195.
- Gly glu L + H2O <-> L-Glutamate + Glycine in the cytosol. Aminopeptidase, encoded by OLAFBI_02755.
- Gly-Met + H2O <-> Glycine + L-Methionine in the cytosol. Aminopeptidase, encoded by OLAFBI_02755.
- Gly-Cys + H2O <-> L-Cysteine + Glycine + H+ in the cytosol. Gly-Cys aminopeptidase, encoded by OLAFBI_02755.
- Gly-Phe + H2O <-> Glycine + L-Phenylalanine + H+ in the cytosol. Gly-Phe aminopeptidase, encoded by OLAFBI_02755.
- Gly-Tyr + H2O <-> Glycine + L-Tyrosine + H+ in the cytosol. Gly-Try aminopeptidase, encoded by OLAFBI_02755.
- L-Aspartate + ATP + L-Citrulline -> AMP + N(omega)-(L-Arginino)succinate + Diphosphate + H+ in the cytosol. Argininosuccinate synthase, reversible, encoded by OLAFBI_00164.
- L-Arogenate + Oxaloacetate <-> L-Aspartate + Prephenate + H+ in the cytosol. L-Aspartate 2-oxoglutarate aminotransferase, no gene assigned.
- Gly pro L C7H12N2O3 + H2O -> Glycine + H+ + L-Proline in the cytosol. Aminopeptidase, encoded by OLAFBI_02755.
- H2O + Lysine-glutamine-glycine tripeptide -> L-Glutamate + Glycine + L-Lysine in the cytosol. Aminopeptidase, encoded by OLAFBI_02755.
- Glycine-glycine-glutamine tripeptide + H2O -> L-Glutamine + 2 Glycine in the cytosol. Aminopeptidase, encoded by OLAFBI_02755.
- H2O + Serine-glutamine-glycine tripeptide -> L-Glutamate + Glycine + L-Serine in the cytosol. Aminopeptidase, encoded by OLAFBI_02755.
- O-Acetyl-L-serine + L-Homocysteine -> Acetate + L-Cystathionine + H+ in the cytosol. Cystathionine gamma-lyase, encoded by OLAFBI_02772.

Genes: OLAFBI_02082, OLAFBI_02755, OLAFBI_00164, OLAFBI_02195, OLAFBI_02772